Pentose phosphate pathway in Streptococcus pneumoniae GA14688
Subsystem of AGORA2 Streptococcus pneumoniae GA14688, a genome-scale metabolic model of Streptococcus pneumoniae GA14688, version 2.01. It holds 18 reactions and 16 genes.

1. 2-dehydro-3-deoxy-D-gluconate-6-phosphate, EC 4.1.2.14
   2-Dehydro-3-deoxy-D-gluconate 6-phosphate <=> Glyceraldehyde 3-phosphate + Pyruvate  (cytosol)
   Genes: 760777.3.303_1.peg

2. 2-Deoxy-D-ribose-5-phosphate acetaldehyde-lyase, EC 4.1.2.4
   2-deoxy-D-ribose 5-phosphate(2-) <=> Acetaldehyde + Glyceraldehyde 3-phosphate  (cytosol)
   Genes: CN70_RS07255

3. Transketolase, EC 2.2.1.1
   alpha-D-Ribose 5-phosphate + D-xylulose 5-phosphate(2-) <=> Glyceraldehyde 3-phosphate + Sedoheptulose 7-phosphate  (cytosol)
   Genes: 760777.3.1919_42.peg or 760777.3.2081_43.peg or 760777.3.2082_44.peg

4. Transketolase, EC 2.2.1.1
   D-Erythrose 4-phosphate + D-xylulose 5-phosphate(2-) <=> D-Fructose 6-phosphate + Glyceraldehyde 3-phosphate  (cytosol)
   Genes: 760777.3.1919_42.peg or 760777.3.2081_43.peg or 760777.3.2082_44.peg

5. ATPSedoheptulose 7-phosphate 1-phosphotransferase, EC 2.7.1.11
   ATP + Sedoheptulose 7-phosphate => ADP + H+ + Sedoheptulose 1,7-bisphosphate  (cytosol)
   Genes: CN70_RS07530

6. Sedoheptulose 1,7-bisphosphate D-glyceraldehyde-3-phosphate-lyase, EC 4.1.2.13
   Sedoheptulose 1,7-bisphosphate <=> Dihydroxyacetone phosphate + D-Erythrose 4-phosphate  (cytosol)
   Genes: CN70_RS06105

7. beta-D-Glucose-6-phosphateNADP+ 1-oxoreductase, EC 1.1.1.49
   beta-D-glucose 6-phosphate + NADP+ <=> 6-phospho-D-glucono-1,5-lactone + H+ + NADPH  (cytosol)
   Genes: 760777.3.1201_46.peg

8. 6-Phosphogluconolactonase, EC 3.1.1.31
   6-phospho-D-glucono-1,5-lactone + H2O => 6-Phospho-D-gluconate + H+  (cytosol)
   Genes: 760777.3.1401_32.peg

9. Phosphogluconate Dehydrogenase, EC 1.1.1.351, 1.1.1.44
   6-Phospho-D-gluconate + NADP+ => CO2 + NADPH + D-ribulose 5-phosphate(2-)  (cytosol)
   Genes: 760777.3.366_18.peg

10. Ribulose 5-Phosphate 3-Epimerase, EC 5.1.3.1
   D-ribulose 5-phosphate(2-) <=> D-xylulose 5-phosphate(2-)  (cytosol)
   Genes: CN70_RS12425

11. Ribose-5-Phosphate Isomerase, EC 5.3.1.6
   alpha-D-Ribose 5-phosphate <=> D-ribulose 5-phosphate(2-)  (cytosol)
   Genes: CN70_RS07185

12. glucose 6-phosphate dehydrogenase
   D-Glucose 6-phosphate + NADP+ => 6-phospho-D-glucono-1,5-lactone + H+ + NADPH  (cytosol)
   Genes: 760777.3.1201_46.peg

13. Phosphopentomutase, EC 5.4.2.-, 5.4.2.2, 5.4.2.7
   alpha-D-Ribose 1-phosphate <=> alpha-D-Ribose 5-phosphate  (cytosol)
   Genes: CN70_RS07190

14. Phosphoribosylpyrophosphate Synthetase, EC 2.7.6.1
   ATP + alpha-D-Ribose 5-phosphate <=> AMP + H+ + 5-Phospho-alpha-D-ribose 1-diphosphate  (cytosol)
   Genes: CN70_RS08510 or CN70_RS03410

15. L-ribulokinase (L-ribulose), EC 2.7.1.16
   ATP + L-Ribulose => ADP + H+ + L-Ribulose 5-phosphate  (cytosol)

16. Xylitol Dehydrogenase (D-Xyulose-Forming), EC 1.1.1.9
   NAD+ + xylitol <=> H+ + NADH + D-xylulose  (cytosol)
   Genes: CN70_RS09225

17. Xylulokinase, EC 2.7.1.17
   ATP + D-xylulose => ADP + H+ + D-xylulose 5-phosphate(2-)  (cytosol)

18. 2-Deoxy-D-Ribose 1-Phosphate 1, 5-Phosphomutase Ec:5.4.2.7
   2-Deoxy-D-ribose 1-phosphate <=> 2-deoxy-D-ribose 5-phosphate(2-)  (cytosol)
   Genes: CN70_RS07190